agita_genomic (mishakula-group/Dechloromonas_agitata_GSM): 4-aminobutanoate degradation III
Organism: an organism or community that the file does not name
4 reactions and 3 genes.

1. Succinate-semialdehyde:NAD+ oxidoreductase, EC 1.2.1.24
   H2O-c0 + NAD-c0 + 4-Oxobutanoate-c0 -> 2 H+-c0 + NADH-c0 + Succinate-c0  (cytosol)
   Genes: NZ_KI912532_1_1338042_1336603 or NZ_KI912532_1_1972421_1970919
   KEGG R00713; MetaNetX MNXR104540 Closed in the default model.

2. 4-Hydroxybutanoate:NAD+ oxidoreductase, EC 1.2.1.16
   H+-c0 + NADH-c0 + 4-Oxobutanoate-c0 <-> NAD-c0 + 4-Hydroxybutanoate-c0  (cytosol)
   Genes: NZ_KI912532_1_1338000_1336597

3. 4-hydroxybutanoate:NADP+ oxidoreductase, EC 1.2.1.16
   NADP-c0 + 4-Hydroxybutanoate-c0 -> H+-c0 + NADPH-c0 + 4-Oxobutanoate-c0  (cytosol)
   Genes: NZ_KI912532_1_1338000_1336597 Closed in the default model.

4. Succinate-semialdehyde:NADP+ oxidoreductase, EC 1.2.1.79
   H2O-c0 + NADP-c0 + 4-Oxobutanoate-c0 -> 2 H+-c0 + NADPH-c0 + Succinate-c0  (cytosol)
   Genes: NZ_KI912532_1_1338042_1336603
   KEGG R00714; MetaNetX MNXR104541